One subsystem of 28035.9 (emmamglass/PATHGENN), a genome-scale metabolic model of Staphylococcus lugdunensis: 3 reactions and 3 genes.
The model file names no subsystems; reactions are grouped by the subsystem or pathway that their identifiers have in BiGG, VMH, KEGG or MetaCyc, so a group may be only a fragment of its pathway.
The model names genes by KEGG entries, such as mfol:DXT68_14260. These are probably homologs, not this organism's own genes.

1. (R)-Prunasin beta-D-glucohydrolase, EC 3.2.1.118
   H2O + (R)-Prunasin <-> Mandelonitrile + ALPHA-D-GLUCOSE  (cytosol)
   Genes: mfol:DXT68_14260 or now:GBF35_11770

2. amygdalin beta-glucosidase, EC 3.2.1.117
   (R)-Prunasin + ALPHA-D-GLUCOSE <-> (R)-Amygdalin + H2O  (cytosol)
   Genes: mfol:DXT68_14260 or now:GBF35_11770

3. (5-Glutamyl)-peptide:amino-acid 5-glutamyltransferase, EC 2.3.2.2
   L-3-Cyanoalanine + L-Glutamate <-> gamma-Glutamyl-beta-cyanoalanine + H2O  (cytosol)
   Genes: slg:SLGD_00466

Subsystem: Cyanoamino acid metabolism